# Thiamine metabolism - Amycolatopsis mediterranei RB
KEGG pathway amz00730
Organism: Amycolatopsis mediterranei RB (Prokaryotes > Bacteria > Actinomycetota > Amycolatopsis)
The steps and any description are KEGG's general ones. This genome's genes are matched to them by orthology.
Class: Metabolism > Metabolism of cofactors and vitamins

Thiamine biosynthesis, prokaryotes, AIR (+ DXP/glycine) => TMP/TPP (module M00895, partly present):
Step 1: Sulfur-carrier protein => Adenylyl-[sulfur-carrier protein]. Reaction R07459. No gene is listed for this step.
Step 2: Adenylyl-[sulfur-carrier protein] => Thiocarboxy-[sulfur-carrier protein]. Reaction R07461. No gene is listed for this step.
Step 3: New starting compound: Glycine => Iminoglycine. Glycine + Oxygen <=> Iminoglycine + Hydrogen peroxide (R07463, EC 1.4.3.19). Catalysed by glycine oxidase: thiO (B737_8448).
Step 4: 1-Deoxy-D-xylulose 5-phosphate + Iminoglycine + Thiocarboxy-[sulfur-carrier protein] => 2-[(2R,5Z)-2-Carboxy-4-methylthiazol-5(2H)-ylidene]ethyl phosphate. 1-Deoxy-D-xylulose 5-phosphate + Iminoglycine + Thiocarboxy-[sulfur-carrier protein] <=> 2-[(2R,5Z)-2-Carboxy-4-methylthiazol-5(2H)-ylidene]ethyl phosphate + Sulfur-carrier protein + 2 H2O (R10247, EC 2.8.1.10). Catalysed by thiazole synthase: thiG (B737_8446).
Step 5: 2-[(2R,5Z)-2-Carboxy-4-methylthiazol-5(2H)-ylidene]ethyl phosphate => 2-(2-Carboxy-4-methylthiazol-5-yl)ethyl phosphate. Reaction R09977. No gene is listed for this step.
Step 6: New starting compound: Aminoimidazole ribotide => 4-Amino-2-methyl-5-(phosphooxymethyl)pyrimidine. Aminoimidazole ribotide + S-Adenosyl-L-methionine <=> 4-Amino-2-methyl-5-(phosphooxymethyl)pyrimidine + 5'-Deoxyadenosine + L-Methionine + Formate + CO (R03472, EC 4.1.99.17). Catalysed by phosphomethylpyrimidine synthase: thiC (B737_8441).
Step 7: 4-Amino-2-methyl-5-(phosphooxymethyl)pyrimidine => 4-Amino-5-hydroxymethyl-2-methylpyrimidine diphosphate. ATP + 4-Amino-2-methyl-5-(phosphooxymethyl)pyrimidine <=> ADP + 4-Amino-5-hydroxymethyl-2-methylpyrimidine diphosphate (R04509, EC 2.7.4.7). Catalysed by hydroxymethylpyrimidine/phosphomethylpyrimidine kinase: B737_8442, thiD (B737_8444).
Step 8: 4-Amino-5-hydroxymethyl-2-methylpyrimidine diphosphate + 2-(2-Carboxy-4-methylthiazol-5-yl)ethyl phosphate => Thiamin monophosphate. 4-Amino-5-hydroxymethyl-2-methylpyrimidine diphosphate + 2-(2-Carboxy-4-methylthiazol-5-yl)ethyl phosphate <=> Thiamin monophosphate + Diphosphate + CO2 (R10712, EC 2.5.1.3). Catalysed by thiamine-phosphate pyrophosphorylase: thiE (B737_8449).
Step 9: Thiamin monophosphate => Thiamin diphosphate. ATP + Thiamin monophosphate <=> ADP + Thiamin diphosphate (R00617, EC 2.7.4.16). Catalysed by thiamine-monophosphate kinase: thiL (B737_1733), thiL (B737_6650).

Thiamine salvage pathway, HMP/HET => TMP (module M00899, partly present):
Step 1: 5-(2-Hydroxyethyl)-4-methylthiazole => 4-Methyl-5-(2-phosphooxyethyl)thiazole. Reaction R04448. No gene is listed for this step.
Step 2: New starting compound: 4-Amino-5-hydroxymethyl-2-methylpyrimidine => 4-Amino-2-methyl-5-(phosphooxymethyl)pyrimidine. ATP + 4-Amino-5-hydroxymethyl-2-methylpyrimidine <=> ADP + 4-Amino-2-methyl-5-(phosphooxymethyl)pyrimidine (R03471, EC 2.7.1.49). Catalysed by hydroxymethylpyrimidine/phosphomethylpyrimidine kinase: B737_8442, thiD.
Step 3: 4-Amino-2-methyl-5-(phosphooxymethyl)pyrimidine => 4-Amino-5-hydroxymethyl-2-methylpyrimidine diphosphate. Reaction R04509 (B737_8442, thiD), as in step 7 of module M00895.
Step 4: 4-Amino-5-hydroxymethyl-2-methylpyrimidine diphosphate + 4-Methyl-5-(2-phosphooxyethyl)thiazole => Thiamin monophosphate. 4-Amino-5-hydroxymethyl-2-methylpyrimidine diphosphate + 4-Methyl-5-(2-phosphooxyethyl)thiazole <=> Diphosphate + Thiamin monophosphate (R03223, EC 2.5.1.3). Catalysed by thiamine-phosphate pyrophosphorylase: thiE.

Further reactions:
- Thiamin monophosphate => Thiamine. Thiamin monophosphate + H2O <=> Thiamine + Orthophosphate (R02135, EC 3.1.3.1, 3.1.3.100). Catalysed by alkaline phosphatase: phoA (B737_2741); ribosome biogenesis GTPase / thiamine phosphate phosphatase: rsgA (B737_7860).
- Thiamin diphosphate => Thiamin monophosphate. Thiamin diphosphate + H2O <=> Thiamin monophosphate + Orthophosphate (R00615, EC 3.6.1.-). Catalysed by ribosome biogenesis GTPase / thiamine phosphate phosphatase: rsgA.
- Thiamin diphosphate => Thiamin triphosphate. Thiamin diphosphate + ADP <=> Thiamin triphosphate + AMP (R11319, EC 2.7.4.3). Catalysed by adenylate kinase: adk (B737_0699).
- D-Glyceraldehyde 3-phosphate + Pyruvate => 1-Deoxy-D-xylulose 5-phosphate. Pyruvate + D-Glyceraldehyde 3-phosphate <=> 1-Deoxy-D-xylulose 5-phosphate + CO2 (R05636, EC 2.2.1.7). Catalysed by 1-deoxy-D-xylulose-5-phosphate synthase: dxs (B737_2591).
- [Enzyme]-cysteine + L-Cysteine => [Enzyme]-S-sulfanylcysteine. [Enzyme]-cysteine + L-Cysteine <=> [Enzyme]-S-sulfanylcysteine + L-Alanine (R07460, EC 2.8.1.7). Catalysed by cysteine desulfurase: iscS (B737_1649).
